A KEGG organism pathway
Organism: Clostridium acetobutylicum DSM 1731 (Prokaryotes > Bacteria > Clostridia > Clostridium)
The steps and any description are KEGG's general ones. This genome's genes are matched to them by orthology.

Reaction sequence 1:
1. Tetrahydrofolate <=> 5,10-Methylenetetrahydrofolate. 5,10-Methylenetetrahydrofolate + Glycine + H2O <=> Tetrahydrofolate + L-Serine (R00945, EC 2.1.2.1). Catalysed by glycine hydroxymethyltransferase: glyA (SMB_G2297).
2. 5,10-Methylenetetrahydrofolate <=> 5,10-Methenyltetrahydrofolate. 5,10-Methylenetetrahydrofolate + NADP+ <=> 5,10-Methenyltetrahydrofolate + NADPH (R01220, EC 1.5.1.5). Catalysed by methylenetetrahydrofolate dehydrogenase (NADP+) / methenyltetrahydrofolate cyclohydrolase: folD (SMB_G2116).
3. 5,10-Methenyltetrahydrofolate <=> 10-Formyltetrahydrofolate. 5,10-Methenyltetrahydrofolate + H2O <=> 10-Formyltetrahydrofolate + H+ (R01655, EC 3.5.4.9). Catalysed by methylenetetrahydrofolate dehydrogenase (NADP+) / methenyltetrahydrofolate cyclohydrolase: folD; methenyltetrahydrofolate cyclohydrolase: fchA (SMB_G2344).
4. 10-Formyltetrahydrofolate <=> Tetrahydrofolate. Tetrahydrofolate + Formate + ATP <=> ADP + Orthophosphate + 10-Formyltetrahydrofolate (R00943, EC 6.3.4.3). Catalysed by formate--tetrahydrofolate ligase: fhs (SMB_G3238).

Further reactions:
  L-Methionine => S-Adenosyl-L-methionine. Orthophosphate + Diphosphate + S-Adenosyl-L-methionine <=> ATP + L-Methionine + H2O (R00177, EC 2.5.1.6). Catalysed by S-adenosylmethionine synthetase: metK (SMB_G2892).
  5-Methyltetrahydrofolate <=> Tetrahydrofolate. 5-Methyltetrahydrofolate + L-Homocysteine <=> Tetrahydrofolate + L-Methionine (R00946, EC 2.1.1.13). Catalysed by 5-methyltetrahydrofolate--homocysteine methyltransferase: metH (SMB_G0592); methionine synthase / methylenetetrahydrofolate reductase (NADH): SMB_G0297.
  5,10-Methylenetetrahydrofolate <=> Dihydrofolate. dUMP + 5,10-Methylenetetrahydrofolate <=> Dihydrofolate + dTMP (R02101, EC 2.1.1.45). Catalysed by thymidylate synthase: thyA (SMB_G3039).
  Dihydrofolate <=> Tetrahydrofolate. Tetrahydrofolate + NAD+ <=> Dihydrofolate + NADH + H+ (R00936, EC 1.5.1.3). Catalysed by dihydrofolate reductase: dfrA (SMB_G3040).
  Dihydrofolate <=> Tetrahydrofolate. Tetrahydrofolate + NADP+ <=> Dihydrofolate + NADPH + H+ (R00939, EC 1.5.1.3). Catalysed by dihydrofolate reductase: dfrA.
  5,10-Methylenetetrahydrofolate => 5-Methyltetrahydrofolate. 5-Methyltetrahydrofolate + NAD+ <=> 5,10-Methylenetetrahydrofolate + NADH + H+ (R07168, EC 1.5.1.54). Catalysed by methionine synthase / methylenetetrahydrofolate reductase (NADH): SMB_G0297.
  Folinic acid => 5,10-Methenyltetrahydrofolate. ATP + Folinic acid + H+ <=> ADP + Orthophosphate + 5,10-Methenyltetrahydrofolate (R02301, EC 6.3.3.2). Catalysed by 5-formyltetrahydrofolate cyclo-ligase: SMB_G1108.
  5,10-Methenyltetrahydrofolate => Tetrahydrofolate. 5'-Phosphoribosylglycinamide + 5,10-Methenyltetrahydrofolate + H2O <=> 5'-Phosphoribosyl-N-formylglycinamide + Tetrahydrofolate (R04326, EC 2.1.2.2). Catalysed by phosphoribosylglycinamide formyltransferase 1: purN (SMB_G1418).
  10-Formyltetrahydrofolate <=> Tetrahydrofolate. 10-Formyltetrahydrofolate + 5'-Phosphoribosylglycinamide <=> Tetrahydrofolate + 5'-Phosphoribosyl-N-formylglycinamide (R04325, EC 2.1.2.2). Catalysed by phosphoribosylglycinamide formyltransferase 1: purN.
  10-Formyltetrahydrofolate <=> Tetrahydrofolate. 10-Formyltetrahydrofolate + 1-(5'-Phosphoribosyl)-5-amino-4-imidazolecarboxamide <=> Tetrahydrofolate + 1-(5'-Phosphoribosyl)-5-formamido-4-imidazolecarboxamide (R04560, EC 2.1.2.3). Catalysed by phosphoribosylaminoimidazolecarboxamide formyltransferase / IMP cyclohydrolase: SMB_G1419, purH (SMB_G2480).
  L-Homocysteine => L-Methionine. S-Methyl-L-methionine + L-Homocysteine <=> 2 L-Methionine (R11063, EC 2.1.1.10). Catalysed by homocysteine S-methyltransferase: ybgG (SMB_G3385).
  Folate => Tetrahydrofolate. Tetrahydrofolate + 2 NAD+ <=> Folate + 2 NADH + 2 H+ (R00937, EC 1.5.1.3). Catalysed by dihydrofolate reductase: dfrA.
  Folate => Tetrahydrofolate. Tetrahydrofolate + 2 NADP+ <=> Folate + 2 NADPH + 2 H+ (R00940, EC 1.5.1.3). Catalysed by dihydrofolate reductase: dfrA.
  Folate <=> Dihydrofolate. Dihydrofolate + NAD+ <=> Folate + NADH + H+ (R02235, EC 1.5.1.3). Catalysed by dihydrofolate reductase: dfrA.
  Folate <=> Dihydrofolate. Dihydrofolate + NADP+ <=> Folate + NADPH + H+ (R02236, EC 1.5.1.3). Catalysed by dihydrofolate reductase: dfrA.

This pathway is One carbon pool by folate - Clostridium acetobutylicum DSM 1731.
KEGG pathway cae00670
Class: Metabolism > Metabolism of cofactors and vitamins

Modules complete in this genome:
  C1-unit interconversion, prokaryotes (M00140)
